One subsystem of EMBL GEMs Pseudomonas nitroreducens NBRC 12694, a genome-scale metabolic model of Pseudomonas nitroreducens NBRC 12694: 123 reactions and 26 genes.
The model file names no subsystems; reactions are grouped by the subsystem or pathway that their identifiers have in BiGG, VMH, KEGG or MetaCyc, so a group may be only a fragment of its pathway.

1. Acyl-(acyl carrier protein):phosphate acyltransferase (C12:0)
   Dodecanoyl-ACP (n-C12:0ACP) + H+ + Phosphate → Acyl carrier protein + Dodecanoly-phosphate (n-C12:0)  (cytosol)
   Genes: acpP [WP_015477931_1] and WP_081754008.1

2. Acyl-phosphate:glycerol-3-phosphate acyltransferase (C12:0)
   Dodecanoly-phosphate (n-C12:0) + Glycerol 3-phosphate → 1-dodecanoyl-sn-glycerol 3-phosphate + H+ + Phosphate  (cytosol)
   Genes: plsY [WP_024763613_1]

3. 1-tetradecanoyl-sn-glycerol 3-phosphate O-acyltransferase (n-C12:0), EC 2.3.1.51
   1-dodecanoyl-sn-glycerol 3-phosphate + Dodecanoyl-ACP (n-C12:0ACP) → Acyl carrier protein + 1,2-didodecanoyl-sn-glycerol 3-phosphate  (cytosol)
   Genes: WP_024762607.1 or GJV37_RS03300 [WP_024766450_1]

4. CDP-diacylglycerol synthetase (n-C12:0), EC 2.7.7.41
   CTP + H+ + 1,2-didodecanoyl-sn-glycerol 3-phosphate → CDP-1,2-didodecanoylglycerol + Diphosphate  (cytosol)
   Genes: GJV37_RS24445 [WP_024766081_1] or GJV37_RS19405 [WP_024766297_1]

5. Phosphatidylglycerol synthase (n-C12:0), EC 2.7.8.5
   CDP-1,2-didodecanoylglycerol + Glycerol 3-phosphate → CMP + H+ + Phosphatidylglycerophosphate (didodecanoyl, n-C12:0)  (cytosol)
   Genes: WP_024767418.1

6. Phosphatidylglycerol phosphate phosphatase (n-C14:0), EC 3.1.3.27
   H2O + Phosphatidylglycerophosphate (didodecanoyl, n-C12:0) → Phosphatidylglycerol (didodecanoyl, n-C12:0) + Phosphate  (cytosol)
   Genes: GJV37_RS13795 [WP_024764007_1]

7. Phosphatidylserine syntase (n-C12:0), EC 2.7.8.8
   CDP-1,2-didodecanoylglycerol + L-Serine → CMP + H+ + Phosphatidylserine (didodecanoyl, n-C12:0)  (cytosol)
   Genes: pssA [WP_017516328_1]

8. Phosphatidylserine decarboxylase (n-C12:0), EC 4.1.1.65
   H+ + Phosphatidylserine (didodecanoyl, n-C12:0) → CO2 + Phosphatidylethanolamine (didodecanoyl, n-C12:0)  (cytosol)
   Genes: WP_084358625.1

9. Phosphatidate phosphatase (n-C12:0)
   H2O + 1,2-didodecanoyl-sn-glycerol 3-phosphate → 1,2-Diacyl-sn-glycerol (didodecanoyl, n-C12:0) + Phosphate  (cytosol)

10. Diacylglycerol kinase (n-C12:0)
   1,2-Diacyl-sn-glycerol (didodecanoyl, n-C12:0) + ATP → ADP + H+ + 1,2-didodecanoyl-sn-glycerol 3-phosphate  (cytosol)
   Genes: GJV37_RS24655 [WP_024765290_1] or WP_084357389.1

11. Acylphosphatase (C12:0)
   Dodecanoly-phosphate (n-C12:0) + H2O → Dodecanoate (n-C12:0) + 2 H+ + Phosphate  (cytosol)
   Genes: WP_024764551.1

12. Acyl-(acyl carrier protein):phosphate acyltransferase (C14:0)
   H+ + Myristoyl-ACP (n-C14:0ACP) + Phosphate → Acyl carrier protein + Tetradecanoyl-phosphate (n-C14:0)  (cytosol)
   Genes: acpP [WP_015477931_1] and WP_081754008.1

13. Acyl-phosphate:glycerol-3-phosphate acyltransferase (C14:0)
   Glycerol 3-phosphate + Tetradecanoyl-phosphate (n-C14:0) → 1-tetradecanoyl-sn-glycerol 3-phosphate + H+ + Phosphate  (cytosol)
   Genes: plsY [WP_024763613_1]

14. 1-tetradecanoyl-sn-glycerol 3-phosphate O-acyltransferase (n-C14:0), EC 2.3.1.51
   1-tetradecanoyl-sn-glycerol 3-phosphate + Myristoyl-ACP (n-C14:0ACP) → Acyl carrier protein + 1,2-ditetradecanoyl-sn-glycerol 3-phosphate  (cytosol)
   Genes: WP_024762607.1 or GJV37_RS03300 [WP_024766450_1]

15. CDP-diacylglycerol synthetase (n-C14:0), EC 2.7.7.41
   CTP + H+ + 1,2-ditetradecanoyl-sn-glycerol 3-phosphate → CDP-1,2-ditetradecanoylglycerol + Diphosphate  (cytosol)
   Genes: GJV37_RS19405 [WP_024766297_1]

16. Phosphatidylglycerol synthase (n-C14:0)
   CDP-1,2-ditetradecanoylglycerol + Glycerol 3-phosphate → CMP + H+ + Phosphatidylglycerophosphate (ditetradecanoyl, n-C14:0)  (cytosol)

17. Phosphatidylglycerol phosphate phosphatase (n-C14:0)
   H2O + Phosphatidylglycerophosphate (ditetradecanoyl, n-C14:0) → Phosphatidylglycerol (ditetradecanoyl, n-C14:0) + Phosphate  (cytosol)

18. Phosphatidate phosphatase (n-C14:0)
   H2O + 1,2-ditetradecanoyl-sn-glycerol 3-phosphate → 1,2-Diacyl-sn-glycerol (ditetradecanoyl, n-C14:0) + Phosphate  (cytosol)

19. Diacylglycerol kinase (n-C14:0)
   1,2-Diacyl-sn-glycerol (ditetradecanoyl, n-C14:0) + ATP → ADP + H+ + 1,2-ditetradecanoyl-sn-glycerol 3-phosphate  (cytosol)
   Genes: GJV37_RS24655 [WP_024765290_1] or WP_084357389.1

20. Acylphosphatase (C14:0)
   H2O + Tetradecanoyl-phosphate (n-C14:0) → 2 H+ + Phosphate + Tetradecanoate (n-C14:0)  (cytosol)
   Genes: WP_024764551.1

21. 2-acyl-glycerophospho-ethanolamine acyltransferase (n-C14:0)
   2-Acyl-sn-glycero-3-phosphoethanolamine (n-C14:0) + ATP + Tetradecanoate (n-C14:0) → AMP + Phosphatidylethanolamine (ditetradecanoyl, n-C14:0) + Diphosphate  (cytosol)
   Genes: GJV37_RS02765 [WP_038803305_1]

22. Acyl-(acyl carrier protein):phosphate acyltransferase (C14:1)
   H+ + Phosphate + Cis-tetradec-7-enoyl-[acyl-carrier protein] (n-C14:1) → Acyl carrier protein + Tetradecanoyl-phosphate (n-C14:1)  (cytosol)
   Genes: acpP [WP_015477931_1] and WP_081754008.1

23. Acyl-phosphate:glycerol-3-phosphate acyltransferase (C14:1)
   Glycerol 3-phosphate + Tetradecanoyl-phosphate (n-C14:1) → 1-tetradec-7-enoyl-sn-glycerol 3-phosphate + H+ + Phosphate  (cytosol)
   Genes: plsY [WP_024763613_1]

24. 1-tetradec-7-enoyl-sn-glycerol 3-phosphate O-acyltransferase (n-C14:1), EC 2.3.1.51
   1-tetradec-7-enoyl-sn-glycerol 3-phosphate + Cis-tetradec-7-enoyl-[acyl-carrier protein] (n-C14:1) → Acyl carrier protein + 1,2-ditetradec-7-enoyl-sn-glycerol 3-phosphate  (cytosol)
   Genes: GJV37_RS03300 [WP_024766450_1]

25. CDP-diacylglycerol synthetase (n-C14:1), EC 2.7.7.41
   CTP + H+ + 1,2-ditetradec-7-enoyl-sn-glycerol 3-phosphate → CDP-1,2-ditetradec-7-enoylglycerol + Diphosphate  (cytosol)
   Genes: GJV37_RS19405 [WP_024766297_1]

26. CDP-Diacylglycerol pyrophostatase (n-C14:1), EC 3.6.1.26
   CDP-1,2-ditetradec-7-enoylglycerol + H2O → CMP + 2 H+ + 1,2-ditetradec-7-enoyl-sn-glycerol 3-phosphate  (cytosol)

27. Phosphatidate phosphatase (n-C14:1)
   H2O + 1,2-ditetradec-7-enoyl-sn-glycerol 3-phosphate → 1,2-Diacyl-sn-glycerol (ditetradec-7-enoyl, n-C14:1) + Phosphate  (cytosol)

28. Diacylglycerol kinase (n-C14:1)
   1,2-Diacyl-sn-glycerol (ditetradec-7-enoyl, n-C14:1) + ATP → ADP + H+ + 1,2-ditetradec-7-enoyl-sn-glycerol 3-phosphate  (cytosol)
   Genes: GJV37_RS24655 [WP_024765290_1] or WP_084357389.1

29. Acylphosphatase (C14:1)
   H2O + Tetradecanoyl-phosphate (n-C14:1) → 2 H+ + Phosphate + Tetradecenoate (n-C14:1)  (cytosol)
   Genes: WP_024764551.1

30. 2-acyl-glycerophospho-ethanolamine acyltransferase (n-C14:1)
   2-Acyl-sn-glycero-3-phosphoethanolamine (n-C14:1) + ATP + Tetradecenoate (n-C14:1) → AMP + Phosphatidylethanolamine (ditetradec-7-enoyl, n-C14:1) + Diphosphate  (cytosol)
   Genes: GJV37_RS02765 [WP_038803305_1]

31. 2-acyl-glycerophospho-glycerol acyltransferase (n-C14:1)
   2-Acyl-sn-glycero-3-phosphoglycerol (n-C14:1) + ATP + Tetradecenoate (n-C14:1) → AMP + Phosphatidylglycerol (ditetradec-7-enoyl, n-C14:1) + Diphosphate  (cytosol)
   Genes: GJV37_RS02765 [WP_038803305_1]

32. Acyl-(acyl carrier protein):phosphate acyltransferase (C16:0)
   H+ + Palmitoyl-ACP (n-C16:0ACP) + Phosphate → Acyl carrier protein + Hexadecanoyl-phosphate (n-C16:0)  (cytosol)
   Genes: acpP [WP_015477931_1] and WP_081754008.1

33. Acyl-phosphate:glycerol-3-phosphate acyltransferase (C16:0)
   Glycerol 3-phosphate + Hexadecanoyl-phosphate (n-C16:0) → 1-hexadecanoyl-sn-glycerol 3-phosphate + H+ + Phosphate  (cytosol)
   Genes: plsY [WP_024763613_1]

34. 1-hexadecanoyl-sn-glycerol 3-phosphate O-acyltransferase (n-C16:0), EC 2.3.1.51
   1-hexadecanoyl-sn-glycerol 3-phosphate + Palmitoyl-ACP (n-C16:0ACP) → Acyl carrier protein + 1,2-dihexadecanoyl-sn-glycerol 3-phosphate  (cytosol)
   Genes: WP_024762607.1 or GJV37_RS20665 [WP_024765013_1] or GJV37_RS03300 [WP_024766450_1]

35. CDP-diacylglycerol synthetase (n-C16:0), EC 2.7.7.41
   CTP + H+ + 1,2-dihexadecanoyl-sn-glycerol 3-phosphate → CDP-1,2-dihexadecanoylglycerol + Diphosphate  (cytosol)
   Genes: GJV37_RS24445 [WP_024766081_1] or GJV37_RS19405 [WP_024766297_1]

36. Phosphatidylglycerol synthase (n-C16:0), EC 2.7.8.5
   CDP-1,2-dihexadecanoylglycerol + Glycerol 3-phosphate → CMP + H+ + Phosphatidylglycerophosphate (dihexadecanoyl, n-C16:0)  (cytosol)
   Genes: WP_024767418.1

37. Phosphatidylglycerol phosphate phosphatase (n-C16:0), EC 3.1.3.27
   H2O + Phosphatidylglycerophosphate (dihexadecanoyl, n-C16:0) → Phosphatidylglycerol (dihexadecanoyl, n-C16:0) + Phosphate  (cytosol)
   Genes: GJV37_RS13795 [WP_024764007_1]

38. Phosphatidylserine syntase (n-C16:0), EC 2.7.8.8
   CDP-1,2-dihexadecanoylglycerol + L-Serine → CMP + H+ + Phosphatidylserine (dihexadecanoyl, n-C16:0)  (cytosol)
   Genes: pssA [WP_017516328_1]

39. Phosphatidylserine decarboxylase (n-C16:0), EC 4.1.1.65
   H+ + Phosphatidylserine (dihexadecanoyl, n-C16:0) → CO2 + Phosphatidylethanolamine (dihexadecanoyl, n-C16:0)  (cytosol)
   Genes: WP_084358625.1

40. Phosphatidate phosphatase (n-C16:0), EC 3.1.3.4
   H2O + 1,2-dihexadecanoyl-sn-glycerol 3-phosphate → 1,2-Diacyl-sn-glycerol (dihexadecanoyl, n-C16:0) + Phosphate  (cytosol)

41. Diacylglycerol kinase (n-C16:0), EC 2.7.1.107
   1,2-Diacyl-sn-glycerol (dihexadecanoyl, n-C16:0) + ATP → ADP + H+ + 1,2-dihexadecanoyl-sn-glycerol 3-phosphate  (cytosol)
   Genes: GJV37_RS24655 [WP_024765290_1] or WP_084357389.1

42. Acylphosphatase (C16:0)
   H2O + Hexadecanoyl-phosphate (n-C16:0) → 2 H+ + Hexadecanoate (n-C16:0) + Phosphate  (cytosol)
   Genes: WP_024764551.1

43. 2-acyl-glycerophospho-ethanolamine acyltransferase (n-C16:0), EC 2.3.1.40
   2-Acyl-sn-glycero-3-phosphoethanolamine (n-C16:0) + ATP + Hexadecanoate (n-C16:0) → AMP + Phosphatidylethanolamine (dihexadecanoyl, n-C16:0) + Diphosphate  (cytosol)
   Genes: GJV37_RS02765 [WP_038803305_1]

44. Acyl-(acyl carrier protein):phosphate acyltransferase (C16:1)
   H+ + Cis-hexadec-9-enoyl-[acyl-carrier protein] (n-C16:1) + Phosphate → Acyl carrier protein + Hexadecanoyl-phosphate (n-C16:1)  (cytosol)
   Genes: acpP [WP_015477931_1] and WP_081754008.1

45. Acyl-phosphate:glycerol-3-phosphate acyltransferase (C16:1)
   Glycerol 3-phosphate + Hexadecanoyl-phosphate (n-C16:1) → 1-hexadec-9-enoyl-sn-glycerol 3-phosphate + H+ + Phosphate  (cytosol)
   Genes: plsY [WP_024763613_1]

46. 1-hexadec-7-enoyl-sn-glycerol 3-phosphate O-acyltransferase (n-C16:1), EC 2.3.1.51
   1-hexadec-9-enoyl-sn-glycerol 3-phosphate + Cis-hexadec-9-enoyl-[acyl-carrier protein] (n-C16:1) → Acyl carrier protein + 1,2-dihexadec-9-enoyl-sn-glycerol 3-phosphate  (cytosol)
   Genes: WP_024762607.1 or GJV37_RS03300 [WP_024766450_1]

47. CDP-diacylglycerol synthetase (n-C16:1), EC 2.7.7.41
   CTP + H+ + 1,2-dihexadec-9-enoyl-sn-glycerol 3-phosphate → CDP-1,2-dihexadec-9-enoylglycerol + Diphosphate  (cytosol)
   Genes: GJV37_RS24445 [WP_024766081_1] or GJV37_RS19405 [WP_024766297_1]

48. Phosphatidylglycerol synthase (n-C16:1), EC 2.7.8.5
   CDP-1,2-dihexadec-9-enoylglycerol + Glycerol 3-phosphate → CMP + H+ + Phosphatidylglycerophosphate (dihexadec-9-enoyl, n-C16:1)  (cytosol)
   Genes: WP_024767418.1

49. Phosphatidylglycerol phosphate phosphatase (n-C16:1), EC 3.1.3.27
   H2O + Phosphatidylglycerophosphate (dihexadec-9-enoyl, n-C16:1) → Phosphatidylglycerol (dihexadec-9-enoyl, n-C16:1) + Phosphate  (cytosol)
   Genes: GJV37_RS13795 [WP_024764007_1]

50. Phosphatidylserine syntase (n-C16:1), EC 2.7.8.8
   CDP-1,2-dihexadec-9-enoylglycerol + L-Serine → CMP + H+ + Phosphatidylserine (dihexadec-9-enoyl, n-C16:1)  (cytosol)
   Genes: pssA [WP_017516328_1]

51. Phosphatidylserine decarboxylase (n-C16:1), EC 4.1.1.65
   H+ + Phosphatidylserine (dihexadec-9-enoyl, n-C16:1) → CO2 + Phosphatidylethanolamine (dihexadec-9enoyl, n-C16:1)  (cytosol)
   Genes: WP_084358625.1

52. Acylphosphatase (C16:1)
   H2O + Hexadecanoyl-phosphate (n-C16:1) → 2 H+ + Hexadecenoate (n-C16:1) + Phosphate  (cytosol)
   Genes: WP_024764551.1

53. Acyl-(acyl carrier protein):phosphate acyltransferase (C18:0)
   H+ + Octadecanoyl-ACP (n-C18:0ACP) + Phosphate → Acyl carrier protein + Octadecanoyl-phosphate (n-C18:0)  (cytosol)
   Genes: acpP [WP_015477931_1] and WP_081754008.1

54. Acyl-phosphate:glycerol-3-phosphate acyltransferase (C18:0)
   Glycerol 3-phosphate + Octadecanoyl-phosphate (n-C18:0) → 1-octadecanoyl-sn-glycerol 3-phosphate + H+ + Phosphate  (cytosol)
   Genes: plsY [WP_024763613_1]

55. 1-octadecanoyl-sn-glycerol 3-phosphate O-acyltransferase (n-C18:0), EC 2.3.1.51
   1-octadecanoyl-sn-glycerol 3-phosphate + Octadecanoyl-ACP (n-C18:0ACP) → Acyl carrier protein + 1,2-dioctadecanoyl-sn-glycerol 3-phosphate  (cytosol)
   Genes: WP_024762607.1 or GJV37_RS03300 [WP_024766450_1]

56. CDP-diacylglycerol synthetase (n-C18:0), EC 2.7.7.41
   CTP + H+ + 1,2-dioctadecanoyl-sn-glycerol 3-phosphate → CDP-1,2-dioctadecanoylglycerol + Diphosphate  (cytosol)
   Genes: GJV37_RS24445 [WP_024766081_1] or GJV37_RS19405 [WP_024766297_1]

57. Phosphatidylglycerol synthase (n-C18:0), EC 2.7.8.5
   CDP-1,2-dioctadecanoylglycerol + Glycerol 3-phosphate → CMP + H+ + Phosphatidylglycerophosphate (dioctadecanoyl, n-C18:0)  (cytosol)
   Genes: WP_024767418.1

58. Phosphatidylglycerol phosphate phosphatase (n-C18:0), EC 3.1.3.27
   H2O + Phosphatidylglycerophosphate (dioctadecanoyl, n-C18:0) → Phosphatidylglycerol (dioctadecanoyl, n-C18:0) + Phosphate  (cytosol)
   Genes: GJV37_RS13795 [WP_024764007_1]

59. Phosphatidylserine syntase (n-C18:0), EC 2.7.8.8
   CDP-1,2-dioctadecanoylglycerol + L-Serine → CMP + H+ + Phosphatidylserine (dioctadecanoyl, n-C18:0)  (cytosol)
   Genes: pssA [WP_017516328_1]

60. Phosphatidylserine decarboxylase (n-C18:0), EC 4.1.1.65
   H+ + Phosphatidylserine (dioctadecanoyl, n-C18:0) → CO2 + Phosphatidylethanolamine (dioctadecanoyl, n-C18:0)  (cytosol)
   Genes: WP_084358625.1

61. Phosphatidate phosphatase (n-C18:0)
   H2O + 1,2-dioctadecanoyl-sn-glycerol 3-phosphate → 1,2-Diacyl-sn-glycerol (dioctadecanoyl, n-C18:0) + Phosphate  (cytosol)

62. Diacylglycerol kinase (n-C18:0)
   1,2-Diacyl-sn-glycerol (dioctadecanoyl, n-C18:0) + ATP → ADP + H+ + 1,2-dioctadecanoyl-sn-glycerol 3-phosphate  (cytosol)
   Genes: GJV37_RS24655 [WP_024765290_1] or WP_084357389.1

63. Acylphosphatase (C18:0)
   H2O + Octadecanoyl-phosphate (n-C18:0) → 2 H+ + Octadecanoate (n-C18:0) + Phosphate  (cytosol)
   Genes: WP_024764551.1

64. 2-acyl-glycerophospho-ethanolamine acyltransferase (n-C18:0), EC 2.3.1.40
   2-Acyl-sn-glycero-3-phosphoethanolamine (n-C18:0) + ATP + Octadecanoate (n-C18:0) → AMP + Phosphatidylethanolamine (dioctadecanoyl, n-C18:0) + Diphosphate  (cytosol)
   Genes: GJV37_RS02765 [WP_038803305_1]

65. Acyl-(acyl carrier protein):phosphate acyltransferase (C18:1)
   H+ + Cis-octadec-11-enoyl-[acyl-carrier protein] (n-C18:1) + Phosphate → Acyl carrier protein + Octadecanoyl-phosphate (n-C18:1)  (cytosol)
   Genes: acpP [WP_015477931_1] and WP_081754008.1

66. Acyl-phosphate:glycerol-3-phosphate acyltransferase (C18:1)
   Glycerol 3-phosphate + Octadecanoyl-phosphate (n-C18:1) → 1-octadec-11-enoyl-sn-glycerol 3-phosphate + H+ + Phosphate  (cytosol)
   Genes: plsY [WP_024763613_1]

67. 1-octadec-7-enoyl-sn-glycerol 3-phosphate O-acyltransferase (n-C18:1), EC 2.3.1.51
   1-octadec-11-enoyl-sn-glycerol 3-phosphate + Cis-octadec-11-enoyl-[acyl-carrier protein] (n-C18:1) → Acyl carrier protein + 1,2-dioctadec-11-enoyl-sn-glycerol 3-phosphate  (cytosol)
   Genes: WP_024762607.1 or GJV37_RS03300 [WP_024766450_1]

68. CDP-diacylglycerol synthetase (n-C18:1), EC 2.7.7.41
   CTP + H+ + 1,2-dioctadec-11-enoyl-sn-glycerol 3-phosphate → CDP-1,2-dioctadec-11-enoylglycerol + Diphosphate  (cytosol)
   Genes: GJV37_RS24445 [WP_024766081_1] or GJV37_RS19405 [WP_024766297_1]

69. Phosphatidylglycerol synthase (n-C18:1), EC 2.7.8.5
   CDP-1,2-dioctadec-11-enoylglycerol + Glycerol 3-phosphate → CMP + H+ + Phosphatidylglycerophosphate (dioctadec-11-enoyl, n-C18:1)  (cytosol)
   Genes: WP_024767418.1

70. Phosphatidylglycerol phosphate phosphatase (n-C18:1), EC 3.1.3.27
   H2O + Phosphatidylglycerophosphate (dioctadec-11-enoyl, n-C18:1) → Phosphatidylglycerol (dioctadec-11-enoyl, n-C18:1) + Phosphate  (cytosol)
   Genes: GJV37_RS13795 [WP_024764007_1]

71. Phosphatidylserine syntase (n-C18:1), EC 2.7.8.8
   CDP-1,2-dioctadec-11-enoylglycerol + L-Serine → CMP + H+ + Phosphatidylserine (dioctadec-11-enoyl, n-C18:1)  (cytosol)
   Genes: pssA [WP_017516328_1]

72. Phosphatidylserine decarboxylase (n-C18:1), EC 4.1.1.65
   H+ + Phosphatidylserine (dioctadec-11-enoyl, n-C18:1) → CO2 + Phosphatidylethanolamine (dioctadec-11-enoyl, n-C18:1)  (cytosol)
   Genes: WP_084358625.1

73. Acylphosphatase (C18:1)
   H2O + Octadecanoyl-phosphate (n-C18:1) → 2 H+ + Octadecenoate (n-C18:1) + Phosphate  (cytosol)
   Genes: WP_024764551.1

74. Diacylglycerol kinase (n-C16:1)
   1,2-Diacyl-sn-glycerol (dihexadec-9-enoyl, n-C16:1) + ATP → ADP + H+ + 1,2-dihexadec-9-enoyl-sn-glycerol 3-phosphate  (cytosol)
   Genes: GJV37_RS24655 [WP_024765290_1] or WP_084357389.1

75. Diacylglycerol kinase (n-C18:1)
   1,2-Diacyl-sn-glycerol (dioctadec-11-enoyl, n-C18:1) + ATP → ADP + H+ + 1,2-dioctadec-11-enoyl-sn-glycerol 3-phosphate  (cytosol)
   Genes: GJV37_RS24655 [WP_024765290_1] or WP_084357389.1

76. Glycerophosphodiester phosphodiesterase (Glycerophosphoglycerol), EC 3.1.4.46
   Glycerophosphoglycerol + H2O → Glycerol + Glycerol 3-phosphate + H+  (cytosol)
   Genes: GJV37_RS05000 [WP_024766683_1] or WP_084357748.1

77. Glycerol-3-phosphate acyltransferase (C12:0), EC 2.3.1.15
   Dodecanoyl-ACP (n-C12:0ACP) + Glycerol 3-phosphate → 1-dodecanoyl-sn-glycerol 3-phosphate + Acyl carrier protein  (cytosol)
   Genes: WP_024766718.1

78. Glycerol-3-phosphate acyltransferase (C16:0), EC 2.3.1.15
   Glycerol 3-phosphate + Palmitoyl-ACP (n-C16:0ACP) → 1-hexadecanoyl-sn-glycerol 3-phosphate + Acyl carrier protein  (cytosol)
   Genes: WP_024766718.1

79. Glycerol-3-phosphate acyltransferase (C16:1), EC 2.3.1.15
   Glycerol 3-phosphate + Cis-hexadec-9-enoyl-[acyl-carrier protein] (n-C16:1) → 1-hexadec-9-enoyl-sn-glycerol 3-phosphate + Acyl carrier protein  (cytosol)
   Genes: WP_024766718.1

80. Glycerol-3-phosphate acyltransferase (C18:0), EC 2.3.1.15
   Glycerol 3-phosphate + Octadecanoyl-ACP (n-C18:0ACP) → 1-octadecanoyl-sn-glycerol 3-phosphate + Acyl carrier protein  (cytosol)
   Genes: WP_024766718.1

81. Glycerol-3-phosphate acyltransferase (C18:1), EC 2.3.1.15
   Glycerol 3-phosphate + Cis-octadec-11-enoyl-[acyl-carrier protein] (n-C18:1) → 1-octadec-11-enoyl-sn-glycerol 3-phosphate + Acyl carrier protein  (cytosol)
   Genes: WP_024766718.1

82. Glycerol-3-phosphate dehydrogenase (NAD), EC 1.1.1.94
   Glycerol 3-phosphate + NAD+ ⇌ Dihydroxyacetone phosphate + H+ + NADH  (cytosol)
   Genes: WP_084357391.1 or WP_084359439.1

83. Lysophospholipase L2 (2-acylglycerophosphoethanolamine, n-C16:0), EC 3.1.1.5
   2-Acyl-sn-glycero-3-phosphoethanolamine (n-C16:0) + H2O → Sn-Glycero-3-phosphoethanolamine + H+ + Hexadecanoate (n-C16:0)  (cytosol)
   Genes: WP_084357571.1

84. Glycerophosphodiester phosphodiesterase (Glycerophosphoethanolamine), EC 3.1.4.46
   Sn-Glycero-3-phosphoethanolamine + H2O → Ethanolamine + Glycerol 3-phosphate + H+  (cytosol)
   Genes: GJV37_RS05000 [WP_024766683_1] or WP_084357748.1

85. Lysophospholipase L2 (2-acylglycerophosphoethanolamine, n-C18:0), EC 3.1.1.5
   2-Acyl-sn-glycero-3-phosphoethanolamine (n-C18:0) + H2O → Sn-Glycero-3-phosphoethanolamine + H+ + Octadecanoate (n-C18:0)  (cytosol)
   Genes: WP_084357571.1

86. Phosphatidylglycerol phosphate phosphatase (periplasm, n-C14:0), EC 3.1.3.27
   H2O + Phosphatidylglycerophosphate (didodecanoyl, n-C12:0) → Phosphatidylglycerol (didodecanoyl, n-C12:0) + Phosphate  (periplasm)
   Genes: GJV37_RS13795 [WP_024764007_1]

87. Cardiolipin synthase (periplasmic, n-C12:0)
   2 Phosphatidylglycerol (didodecanoyl, n-C12:0) ⇌ Cardiolipin (tetradodecanoyl, n-C12:0) + Glycerol  (periplasm)
   Genes: WP_024762074.1 or GJV37_RS00385 [WP_024762616_1] or cls [WP_024766272_1]

88. Cardiolipin hydrolase (periplasm, n-C12:0)
   Cardiolipin (tetradodecanoyl, n-C12:0) + H2O → H+ + 1,2-didodecanoyl-sn-glycerol 3-phosphate + Phosphatidylglycerol (didodecanoyl, n-C12:0)  (periplasm)

89. Phospholipase A2 (phosphatidate, n-C12:0) (periplasm), EC 3.1.1.4
   H2O + 1,2-didodecanoyl-sn-glycerol 3-phosphate → 1-dodecanoyl-sn-glycerol 3-phosphate + Dodecanoate (n-C12:0) + H+  (periplasm)

90. Lysophospholipase L1 (2-acylglycerophosphotidate, n-C12:0) (periplasm), EC 3.1.1.5
   1-dodecanoyl-sn-glycerol 3-phosphate + H2O → Dodecanoate (n-C12:0) + Glycerol 3-phosphate + H+  (periplasm)
   Genes: GJV37_RS06685 [WP_024764532_1]

91. Cardiolipin synthase (periplasmic, n-C16:0)
   2 Phosphatidylglycerol (dihexadecanoyl, n-C16:0) ⇌ Cardiolipin (tetrahexadecanoyl, n-C16:0) + Glycerol  (periplasm)
   Genes: WP_024762074.1 or GJV37_RS00385 [WP_024762616_1] or cls [WP_024766272_1]

92. Cardiolipin hydrolase (periplasm, n-C16:0)
   Cardiolipin (tetrahexadecanoyl, n-C16:0) + H2O → H+ + 1,2-dihexadecanoyl-sn-glycerol 3-phosphate + Phosphatidylglycerol (dihexadecanoyl, n-C16:0)  (periplasm)

93. Phospholipase A2 (phosphatidate, n-C16:0) (periplasm), EC 3.1.1.4
   H2O + 1,2-dihexadecanoyl-sn-glycerol 3-phosphate → 1-hexadecanoyl-sn-glycerol 3-phosphate + H+ + Hexadecanoate (n-C16:0)  (periplasm)

94. Lysophospholipase L1 (2-acylglycerophosphotidate, n-C16:0) (periplasm), EC 3.1.1.5
   1-hexadecanoyl-sn-glycerol 3-phosphate + H2O → Glycerol 3-phosphate + H+ + Hexadecanoate (n-C16:0)  (periplasm)
   Genes: GJV37_RS06685 [WP_024764532_1]

95. Cardiolipin synthase (periplasmic, n-C16:1)
   2 Phosphatidylglycerol (dihexadec-9-enoyl, n-C16:1) ⇌ Cardiolipin (tetrahexadec-9-enoyl, n-C16:1) + Glycerol  (periplasm)
   Genes: WP_024762074.1 or GJV37_RS00385 [WP_024762616_1] or cls [WP_024766272_1]

96. Cardiolipin hydrolase (periplasm, n-C16:1)
   Cardiolipin (tetrahexadec-9-enoyl, n-C16:1) + H2O → H+ + 1,2-dihexadec-9-enoyl-sn-glycerol 3-phosphate + Phosphatidylglycerol (dihexadec-9-enoyl, n-C16:1)  (periplasm)

97. Phospholipase A2 (phosphatidate, n-C16:1) (periplasm)
   H2O + 1,2-dihexadec-9-enoyl-sn-glycerol 3-phosphate → 1-hexadec-9-enoyl-sn-glycerol 3-phosphate + H+ + Hexadecenoate (n-C16:1)  (periplasm)

98. Lysophospholipase L1 (2-acylglycerophosphotidate, n-C16:1) (periplasm)
   1-hexadec-9-enoyl-sn-glycerol 3-phosphate + H2O → Glycerol 3-phosphate + H+ + Hexadecenoate (n-C16:1)  (periplasm)
   Genes: GJV37_RS06685 [WP_024764532_1]

99. Cardiolipin synthase (periplasmic, n-C18:0)
   2 Phosphatidylglycerol (dioctadecanoyl, n-C18:0) ⇌ Cardiolipin (tetraoctadecanoyl, n-C18:0) + Glycerol  (periplasm)
   Genes: WP_024762074.1 or GJV37_RS00385 [WP_024762616_1] or cls [WP_024766272_1]

100. Cardiolipin hydrolase (periplasm, n-C18:0)
   Cardiolipin (tetraoctadecanoyl, n-C18:0) + H2O → H+ + 1,2-dioctadecanoyl-sn-glycerol 3-phosphate + Phosphatidylglycerol (dioctadecanoyl, n-C18:0)  (periplasm)

101. Phospholipase A2 (phosphatidate, n-C18:0) (periplasm), EC 3.1.1.4
   H2O + 1,2-dioctadecanoyl-sn-glycerol 3-phosphate → 1-octadecanoyl-sn-glycerol 3-phosphate + H+ + Octadecanoate (n-C18:0)  (periplasm)

102. Lysophospholipase L1 (2-acylglycerophosphotidate, n-C18:0) (periplasm), EC 3.1.1.5
   1-octadecanoyl-sn-glycerol 3-phosphate + H2O → Glycerol 3-phosphate + H+ + Octadecanoate (n-C18:0)  (periplasm)
   Genes: GJV37_RS06685 [WP_024764532_1]

103. Cardiolipin synthase (periplasmic, n-C18:1)
   2 Phosphatidylglycerol (dioctadec-11-enoyl, n-C18:1) ⇌ Cardiolipin (tetraoctadec-11-enoyl, n-C18:1) + Glycerol  (periplasm)
   Genes: WP_024762074.1 or GJV37_RS00385 [WP_024762616_1] or cls [WP_024766272_1]

104. Cardiolipin hydrolase (periplasm, n-C18:1)
   Cardiolipin (tetraoctadec-11-enoyl, n-C18:1) + H2O → H+ + 1,2-dioctadec-11-enoyl-sn-glycerol 3-phosphate + Phosphatidylglycerol (dioctadec-11-enoyl, n-C18:1)  (periplasm)

105. Phospholipase A2 (phosphatidate, n-C18:1) (periplasm)
   H2O + 1,2-dioctadec-11-enoyl-sn-glycerol 3-phosphate → 1-octadec-11-enoyl-sn-glycerol 3-phosphate + H+ + Octadecenoate (n-C18:1)  (periplasm)

106. Lysophospholipase L1 (2-acylglycerophosphotidate, n-C18:1) (periplasm)
   1-octadec-11-enoyl-sn-glycerol 3-phosphate + H2O → Glycerol 3-phosphate + H+ + Octadecenoate (n-C18:1)  (periplasm)
   Genes: GJV37_RS06685 [WP_024764532_1]

107. Phosphatidylglycerol phosphate phosphatase (periplasm, n-C16:0), EC 3.1.3.27
   H2O + Phosphatidylglycerophosphate (dihexadecanoyl, n-C16:0) → Phosphatidylglycerol (dihexadecanoyl, n-C16:0) + Phosphate  (periplasm)
   Genes: GJV37_RS13795 [WP_024764007_1]

108. Phosphatidylglycerol phosphate phosphatase (periplasm, n-C16:1), EC 3.1.3.27
   H2O + Phosphatidylglycerophosphate (dihexadec-9-enoyl, n-C16:1) → Phosphatidylglycerol (dihexadec-9-enoyl, n-C16:1) + Phosphate  (periplasm)
   Genes: GJV37_RS13795 [WP_024764007_1]

109. Phosphatidylglycerol phosphate phosphatase (periplasm, n-C18:0), EC 3.1.3.27
   H2O + Phosphatidylglycerophosphate (dioctadecanoyl, n-C18:0) → Phosphatidylglycerol (dioctadecanoyl, n-C18:0) + Phosphate  (periplasm)
   Genes: GJV37_RS13795 [WP_024764007_1]

110. Phosphatidylglycerol phosphate phosphatase (periplasm, n-C18:1), EC 3.1.3.27
   H2O + Phosphatidylglycerophosphate (dioctadec-11-enoyl, n-C18:1) → Phosphatidylglycerol (dioctadec-11-enoyl, n-C18:1) + Phosphate  (periplasm)
   Genes: GJV37_RS13795 [WP_024764007_1]

111. Phospholipase A1 (phosphatidylethanolamine, n-C14:0) (periplasm)
   H2O + Phosphatidylethanolamine (ditetradecanoyl, n-C14:0) → 2-Acyl-sn-glycero-3-phosphoethanolamine (n-C14:0) + H+ + Tetradecanoate (n-C14:0)  (periplasm)

112. Phospholipase A1 (phosphatidylethanolamine, n-C14:1) (periplasm)
   H2O + Phosphatidylethanolamine (ditetradec-7-enoyl, n-C14:1) → 2-Acyl-sn-glycero-3-phosphoethanolamine (n-C14:1) + H+ + Tetradecenoate (n-C14:1)  (periplasm)

113. Phospholipase A1 (phosphatidylethanolamine, n-C16:0) (periplasm), EC 3.1.1.32
   H2O + Phosphatidylethanolamine (dihexadecanoyl, n-C16:0) → 2-Acyl-sn-glycero-3-phosphoethanolamine (n-C16:0) + H+ + Hexadecanoate (n-C16:0)  (periplasm)

114. Phospholipase A1 (phosphatidylethanolamine, n-C18:0) (periplasm), EC 3.1.1.32
   H2O + Phosphatidylethanolamine (dioctadecanoyl, n-C18:0) → 2-Acyl-sn-glycero-3-phosphoethanolamine (n-C18:0) + H+ + Octadecanoate (n-C18:0)  (periplasm)

115. Phospholipase A1 (phosphatidylglycerol, n-C14:1) (periplasm)
   H2O + Phosphatidylglycerol (ditetradec-7-enoyl, n-C14:1) → 2-Acyl-sn-glycero-3-phosphoglycerol (n-C14:1) + H+ + Tetradecenoate (n-C14:1)  (periplasm)

116. Phospholipase A2 (phosphatidate, n-C14:0) (periplasm), EC 3.1.1.4
   H2O + 1,2-ditetradecanoyl-sn-glycerol 3-phosphate → 1-tetradecanoyl-sn-glycerol 3-phosphate + H+ + Tetradecanoate (n-C14:0)  (periplasm)

117. Lysophospholipase L1 (2-acylglycerophosphotidate, n-C14:0) (periplasm), EC 3.1.1.5
   1-tetradecanoyl-sn-glycerol 3-phosphate + H2O → Glycerol 3-phosphate + H+ + Tetradecanoate (n-C14:0)  (periplasm)
   Genes: GJV37_RS06685 [WP_024764532_1]

118. Phospholipase A2 (phosphatidate, n-C14:1) (periplasm), EC 3.1.1.4
   H2O + 1,2-ditetradec-7-enoyl-sn-glycerol 3-phosphate → 1-tetradec-7-enoyl-sn-glycerol 3-phosphate + H+ + Tetradecenoate (n-C14:1)  (periplasm)

119. Lysophospholipase L1 (2-acylglycerophosphotidate, n-C14:1) (periplasm), EC 3.1.1.5
   1-tetradec-7-enoyl-sn-glycerol 3-phosphate + H2O → Glycerol 3-phosphate + H+ + Tetradecenoate (n-C14:1)  (periplasm)
   Genes: GJV37_RS06685 [WP_024764532_1]

120. Phospholipase A2 (phosphatidylethanolamine, n-C12:0) (periplasm)
   H2O + Phosphatidylethanolamine (didodecanoyl, n-C12:0) → 1-Acyl-sn-glycero-3-phosphoethanolamine (n-C12:0) + Dodecanoate (n-C12:0) + H+  (periplasm)

121. Lysophospholipase L1 (2-acylglycerophosphoethanolamine, n-C12:0) (periplasm)
   1-Acyl-sn-glycero-3-phosphoethanolamine (n-C12:0) + H2O → Dodecanoate (n-C12:0) + Sn-Glycero-3-phosphoethanolamine + H+  (periplasm)
   Genes: GJV37_RS06685 [WP_024764532_1]

122. Phospholipase A2 (phosphatidylglycerol, n-C14:0) (periplasm)
   H2O + Phosphatidylglycerol (ditetradecanoyl, n-C14:0) → 1-Acyl-sn-glycero-3-phosphoglycerol (n-C14:0) + H+ + Tetradecanoate (n-C14:0)  (periplasm)

123. Lysophospholipase L1 (2-acylglycerophosphoglycerol, n-C14:0) (periplasm)
   1-Acyl-sn-glycero-3-phosphoglycerol (n-C14:0) + H2O → Glycerophosphoglycerol + H+ + Tetradecanoate (n-C14:0)  (periplasm)
   Genes: GJV37_RS06685 [WP_024764532_1]

Subsystem: Glycerophospholipid metabolism